One subsystem of Bl_obeum_A2162 (cumbof/muODE), a genome-scale metabolic model of an organism or community that the file does not name: 5 reactions and 1 gene.

1. alpha-D-Glucose 1-phosphate 1,6-phosphomutase, EC 5.4.2.2
   Glucose-1-phosphate <=> D-glucose-6-phosphate  (cytosol)
   Genes: NZ_DS483518_1_244
   KEGG R08639; MetaNetX MNXR102548

2. D-Ribose 1,5-phosphomutase, EC 5.4.2.2
   Ribose 1-phosphate <=> ribose-5-phosphate  (cytosol)
   Genes: NZ_DS483518_1_244
   MetaNetX MNXR106810

3. alpha-D-Hexose 1-phosphate 1,6-phosphomutase, EC 5.4.2.2
   alpha-D-Hexose 1-phosphate <=> alpha-D-Hexose 6-phosphate  (cytosol)
   Genes: NZ_DS483518_1_244
   KEGG R03319; MetaNetX MNXR108091

4. alpha-D-glucose 1,6-phosphomutase, EC 5.4.2.2
   Glucose-1-phosphate <=> beta-D-Glucose 6-phosphate  (cytosol)
   Genes: NZ_DS483518_1_244

5. D-Ribose 1,5-phosphomutase, EC 5.4.2.2
   Ribose 1-phosphate <=> alpha-D-Ribose 5-phosphate  (cytosol)
   Genes: NZ_DS483518_1_244

Subsystem: streptomycin biosynthesis